One subsystem of EMBL GEMs Parascardovia denticolens DSM 10105 JCM 12538, a genome-scale metabolic model of Parascardovia denticolens DSM 10105 JCM 12538: 9 reactions and 3 genes.
The model file names no subsystems; reactions are grouped by the subsystem or pathway that their identifiers have in BiGG, VMH, KEGG or MetaCyc, so a group may be only a fragment of its pathway.

1. Adenosylhomocysteinase, EC 3.3.1.1
   S-Adenosyl-L-homocysteine + H2O <-> Adenosine + L-Homocysteine  (cytosol)

2. Cystathionine beta synthase, EC 4.2.1.22
   L-Homocysteine + L-Serine -> L-Cystathionine + H2O  (cytosol)

3. Cystathionine b-lyase, EC 4.4.1.8
   L-Cystathionine + H2O -> L-Homocysteine + Ammonium + Pyruvate  (cytosol)
   Genes: WP_006290368.1

4. METS, EC 2.1.1.13
   5-Methyltetrahydrofolate + L-Homocysteine -> L-Methionine + 5,6,7,8-Tetrahydrofolate  (cytosol)

5. Methionine adenosyltransferase, EC 2.5.1.6
   ATP + H2O + L-Methionine -> S-Adenosyl-L-methionine + Phosphate + Diphosphate  (cytosol)
   Genes: WP_006290133.1

6. Methionine oxidation (spontaneous)
   Hydrogen peroxide + L-Methionine -> H2O + L-Methionine Sulfoxide  (cytosol)
   Genes: none (spontaneous)

7. L-methionine-S-oxide reductase, EC 1.8.4.14
   L-Methionine Sulfoxide + Reduced thioredoxin -> H2O + L-Methionine + Oxidized thioredoxin  (cytosol)
   Genes: WP_006288850.1

8. Methionine oxidation 2 (spontaneous)
   Hydrogen peroxide + L-Methionine -> H2O + L-methionine-R-sulfoxide  (cytosol)
   Genes: none (spontaneous)

9. L-methionine-R-sulfoxide reductase, EC 1.8.4.14
   L-methionine-R-sulfoxide + Reduced thioredoxin -> H2O + L-Methionine + Oxidized thioredoxin  (cytosol)
   Genes: WP_006288850.1

Subsystem: Methionine Metabolism